De Novo Triacylglycerol Biosynthesis TG(22:0/22:0/18:3(6Z,9Z,12Z)) (SMP0019599, PW020474)

Organism: Homo sapiens
Category: Metabolic

Description:
A triglyceride (TG, triacylglycerol, TAG, or triacylglyceride) is an ester derived from glycerol and three fatty acids. Triglycerides are the main constituents of body fat in humans and other animals, as well as vegetable fat. They are also present in the blood to enable the bidirectional transference of adipose fat and blood glucose from the liver, and are a major component of human skin oils. (Wikipedia) De novo biosynthesis of triglycerides is also known as the phosphatidic acid pathway, and it is mainly associated with the liver and adipose tissue. All membrane-localized enzymes are coloured dark green in the image. First, dihydroxyacetone phosphate (or glycerone phosphate) from glycolysis is used by the cytosolic enzyme glycerol-3-phosphate dehydrogenase [NAD(+)] to synthesize sn-glycerol 3-phosphate. Second, the mitochondrial outer membrane enzyme glycerol-3-phosphate acyltransferase esterifies an acyl-group to the sn-1 position of sn-glycerol 3-phosphate to form 1-acyl-sn-glycerol 3-phosphate (lysophosphatidic acid or LPA). The next three steps are localized to the endoplasmic reticulum membrane. The enzyme 1-acyl-sn-glycerol-3-phosphate acyltransferase converts LPA into phosphatidic acid (1,2-diacyl-sn-glycerol 3-phosphate) by esterifying an acyl-group to the sn-2 position of the glycerol backbone. Next, magnesium-dependent phosphatidate phosphatase catalyzes the conversion of phosphatidic acid into diacylglycerol. Last, the enzyme diacylglycerol O-acyltransferase synthesizes triacylglycerol from diacylglycerol and a fatty acyl-CoA.

Proteins:
Glycerol-3-phosphate acyltransferase 1, mitochondrial (GPAM, Q9HCL2); Glycerol-3-phosphate dehydrogenase [NAD(+)], cytoplasmic (GPD1, P21695); 1-acyl-sn-glycerol-3-phosphate acyltransferase alpha (AGPAT1, Q99943); Diacylglycerol O-acyltransferase 1 (DGAT1, O75907); Phosphatidate phosphatase LPIN1 (LPIN1, Q14693)

Metabolites:
Coenzyme A; DG(22:0/22:0/0:0); Dihydroxyacetone phosphate; Docosanoyl-CoA; Glycerol 3-phosphate; Hydrogen Ion; LPA(22:0/0:0); NAD; NADH; PA(22:0/22:0); Phosphate; TG(22:0/22:0/18:3(6Z,9Z,12Z)); Water; gamma-Linolenoyl-CoA

Reactions:
1. NADH + Dihydroxyacetone phosphate + Hydrogen Ion => NAD + Glycerol 3-phosphate; catalysed by Glycerol-3-phosphate dehydrogenase [NAD(+)], cytoplasmic (GPD1)
2. Docosanoyl-CoA + Glycerol 3-phosphate => Coenzyme A + LPA(22:0/0:0); catalysed by Glycerol-3-phosphate acyltransferase 1, mitochondrial (GPAM)
3. Docosanoyl-CoA + LPA(22:0/0:0) => Coenzyme A + PA(22:0/22:0); catalysed by 1-acyl-sn-glycerol-3-phosphate acyltransferase alpha (AGPAT1)
4. PA(22:0/22:0) + Water => DG(22:0/22:0/0:0) + Phosphate; catalysed by Phosphatidate phosphatase LPIN1 (LPIN1)
5. DG(22:0/22:0/0:0) + gamma-Linolenoyl-CoA => Coenzyme A + TG(22:0/22:0/18:3(6Z,9Z,12Z)); catalysed by Diacylglycerol O-acyltransferase 1 (DGAT1)

Linked pathways:
Glycolysis via Dihydroxyacetone phosphate

References:
PMID 18238778, PMID 21873652, PMID 16214399, PMID 8944226, PMID 24549054, PMID 7772607, PMID 14702039, PMID 17974005